Cardiolipin Biosynthesis CL(15:0/i-16:0/i-19:0/i-22:0) (SMP0301149)

Organism: Mus musculus
Category: Metabolite Pathway / Metabolic

Description:
Cardiolipin (CL) is an important component of the inner mitochondrial membrane where it constitutes about 20% of the total lipid composition. It is essential for the optimal function of numerous enzymes that are involved in mitochondrial energy metabolism (Wikipedia). Cardiolipin biosynthesis occurs mainly in the mitochondria, but there also exists an alternative synthesis route for CDP-diacylglycerol that takes place in the endoplasmic reticulum. This second route may supplement this pathway. All membrane-localized enzymes are coloured dark green in the image. First, dihydroxyacetone phosphate (or glycerone phosphate) from glycolysis is used by the cytosolic enzyme glycerol-3-phosphate dehydrogenase [NAD(+)] to synthesize sn-glycerol 3-phosphate. Second, the mitochondrial outer membrane enzyme glycerol-3-phosphate acyltransferase esterifies an acyl-group to the sn-1 position of sn-glycerol 3-phosphate to form 1-acyl-sn-glycerol 3-phosphate (lysophosphatidic acid or LPA). Third, the enzyme 1-acyl-sn-glycerol-3-phosphate acyltransferase converts LPA into phosphatidic acid (PA or 1,2-diacyl-sn-glycerol 3-phosphate) by esterifying an acyl-group to the sn-2 position of the glycerol backbone. PA is then transferred to the inner mitochondrial membrane to continue cardiolipin synthesis. Fourth, magnesium-dependent phosphatidate cytidylyltransferase catalyzes the conversion of PA into CDP-diacylglycerol. Fifth, CDP-diacylglycerol--glycerol-3-phosphate 3-phosphatidyltransferase synthesizes phosphatidylglycerophosphate (PGP). Sixth, phosphatidylglycerophosphatase and protein-tyrosine phosphatase dephosphorylates PGP to form phosphatidylglycerol (PG). Last, cardiolipin synthase catalyzes the synthesis of cardiolipin by transferring a phosphatidyl group from a second CDP-diacylglycerol to PG. It requires a divalent metal cation cofactor.

References:
PMID 3027100, PMID 3755721, PMID 3015943, PMID 1721057, PMID 16682971, PMID 16141072